NO3 transport in an organism or community that the file does not name
Subsystem of P3_G6 (Mvgnu/glyclact), a genome-scale metabolic model of an organism or community that the file does not name. It holds 1 reaction.
The model file names no subsystems; reactions are grouped by the subsystem or pathway that their identifiers have in BiGG, VMH, KEGG or MetaCyc, so a group may be only a fragment of its pathway.

Boundary reactions, extracellular space, both ways: Nitrate.